AGORA2 Helicobacter pylori Hp P 4: Pyrimidine catabolism
Organism: Helicobacter pylori Hp P 4
7 reactions and 6 genes.
Reactions are grouped by the subsystem they have in other AGORA2 strains.

- 2-Deoxy-5-hydroxymethylcytidine-5-diphosphate + ATP ⇌ 2-Deoxy-5-hydroxymethylcytidine-5-triphosphate + ADP in the cytoplasm. ATP:2-deoxy-5-hydroxymethylcytidine-5-diphosphate phosphotransferase, encoded by WP_000813744.1.
- Cytidine + H2O + H+ → Ammonium + Uridine in the cytoplasm. Cytidine Deaminase (EC 3.5.4.5), encoded by AYS44_RS03695. Rhea 16072; KEGG R01878; MetaNetX MNXR97039.
- Deoxycytidine + H2O + H+ → Deoxyuridine + Ammonium in the cytoplasm. Deoxycytidine Deaminase (EC 3.5.4.5), encoded by AYS44_RS03695. Rhea 13436; KEGG R02485; MetaNetX MNXR97207.
- dUTP + H2O → dUMP + H+ + Diphosphate in the cytoplasm. DUTP Diphosphatase (EC 3.6.1.-, 3.6.1.23, 3.6.1.9), encoded by AYS44_RS05910 or WP_000694192.1. Rhea 10251; KEGG R02100; MetaNetX MNXR97822.
- dUMP + H2O → Deoxyuridine + phosphate in the cytoplasm. 5-Nucleotidase (dUMP) (EC 3.1.3.5, 3.1.3.89), encoded by AYS44_RS06230. Rhea 29358; KEGG R02102; MetaNetX MNXR102028.
- 5,6-dihydrouracil + NAD+ → H+ + NADH + uracil in the cytoplasm. 5, 6-Dihydrouracil:NAD+ Oxidoreductase (EC 1.3.1.1), encoded by WP_000643449.1. MetaNetX MNXR5810.
- H+ + NADH + Thymine → 5,6-dihydrothymine + NAD+ in the cytoplasm. 5, 6-Dihydrothymine:NAD+ Oxidoreductase (EC 1.3.1.1), encoded by WP_000643449.1. KEGG R01414; MetaNetX MNXR105323.

Genes: WP_000813744.1, AYS44_RS03695, AYS44_RS05910, WP_000694192.1, AYS44_RS06230, WP_000643449.1